Clostridium bifermentans ATCC 19299 (qBioTurin/EpiCell_CDifficile): Urea cycle
Organism: Paraclostridium bifermentans ATCC 19299
7 reactions and 9 genes.

- N(2)-acetyl-L-ornithine + H2O <=> acetate + Ornithine in the cytosol. Acetylornithine deacetylase, reversible, encoded by g.208271.CDS.2278 or (g.208271.CDS.120 or g.208271.CDS.1268).
- L-citrulline + H2O + 2 H+ <=> CO2 + Ammonium + Ornithine in the cytosol. L Citrulline N5 carbamoyldihydrolase, encoded by g.208271.CDS.455.
- Carbamoyl phosphate + Ornithine <=> L-citrulline + H+ + phosphate in the cytosol. ornithine carbamoyltransferase (EC 2.1.3.3), encoded by g.208271.CDS.2399 or g.208271.CDS.441.
- H+ + Ornithine => CO2 + Putrescine in the cytosol. Ornithine Decarboxylase (EC 4.1.1.17), encoded by g.208271.CDS.3032.
- S-Adenosylmethioninamine + Putrescine => 5-Methylthioadenosine + H+ + Spermidine in the cytosol. Spermidine Synthase (EC 2.5.1.16), encoded by g.208271.CDS.2522.
- L-argininium(1+) + H2O => Ornithine + Urea in the cytosol. Arginase (EC 3.5.3.1), encoded by g.208271.CDS.534.
- L-Glutamate 5-semialdehyde => 1-Pyrroline-5-carboxylate + H2O + H+ in the cytosol. L-Glutamate 5-Semialdehyde Dehydratase (Spontaneous), encoded by unknown gene.